One subsystem of 1163743.3 (emmamglass/PATHGENN), a genome-scale metabolic model of Helicobacter pylori HUP-B14: 9 reactions and 5 genes.
The model file names no subsystems; reactions are grouped by the subsystem or pathway that their identifiers have in BiGG, VMH, KEGG or MetaCyc, so a group may be only a fragment of its pathway.
The model names genes by KEGG entries, such as hcn:HPB14_00130. These are probably homologs, not this organism's own genes.

- NADP + Isocitrate => NADPH + CO2 + 2-Oxoglutarate in the cytosol. Isocitrate Dehydrogenase (Nadp+) (EC 1.1.1.42), encoded by hcn:HPB14_00130.
- R-S-Glutathione + H2O <=> R-S-Cysteinylglycine + L-Glutamate in the cytosol. (5-Glutamyl)-peptide:amino-acid 5-glutamyltransferase (EC 2.3.2.2), encoded by hcn:HPB14_05265.
- H2O + GSH <=> L-Glutamate + Cys-Gly in the cytosol. Glutathione Gamma-Glutamylaminopeptidase (EC 2.3.2.2, 3.4.19.13), encoded by hcn:HPB14_05265.
- GSH + L-Amino acid <=> (5-L-Glutamyl)-L-amino acid + Cys-Gly in the cytosol. Glutathione:L-Amino-Acid 5-Glutamyltransferase (EC 2.3.2.2), encoded by hcn:HPB14_05265.
- H2O + Cys-Gly <=> Glycine + L-Cysteine in the cytosol. L-cysteinylglycine dipeptidase (EC 3.4.11.1, 3.4.11.2, 3.4.11.23), encoded by hcn:HPB14_03840.
- H2O + R-S-Cysteinylglycine <=> R-S-Alanine + Glycine in the cytosol. Cytosol Aminopeptidase (EC 3.4.11.1, 3.4.11.2, 3.4.11.23), encoded by hcn:HPB14_03840.
- Cadaverine + S-Adenosylmethioninamine <=> Aminopropylcadaverine + H+ + 5-Methylthioadenosine in the cytosol. S-adenosylmethioninamine:cadaverine 3-aminopropyltransferase (EC 2.5.1.16), encoded by hcn:HPB14_02500.
- ATP + GSH + Spermidine => Glutathionylspermidine + ADP + Phosphate + H+ in the cytosol. gamma-L-Glutamyl-L-cysteinyl-glycine:spermidine ligase (ADP-forming) (EC 6.3.1.8, 6.3.1.9), encoded by kgo:CEW81_03845.
- H2O + Glutathionylspermidine <=> GSH + Spermidine in the cytosol. gamma-L-Glutamyl-L-cysteinyl-glycine:spermidine amidase (EC 3.5.1.-, 3.5.1.78), encoded by kgo:CEW81_03845.

Genes: hcn:HPB14_00130, hcn:HPB14_05265, hcn:HPB14_03840, hcn:HPB14_02500, kgo:CEW81_03845

Subsystem: Glutathione metabolism